Glycerophospholipid metabolism in Mannheimia haemolytica USDA-ARS-USMARC-183
Subsystem of Path2Models BMID000000142755, a genome-scale metabolic model of Mannheimia haemolytica USDA-ARS-USMARC-183. It holds 16 reactions and 14 genes.
The model assigns no subsystems; reactions are grouped by the KEGG pathway of their KEGG reaction, so a group may be only a fragment of its pathway. Arrows are two-way because the pipeline did not curate directions.

1. CDP-diacylglycerol:L-serine 3-phosphatidyltransferase (MNXR58187_i), EC 2.7.8.8
   H(+) + CMP + 3-sn-phosphatidyl-L-serine <=> a CDP-diacylglycerol + L-serine  (intracellular)
   Genes: D650_23520

2. CTP:phosphatidate cytidyltransferase (MNXR5890_i), EC 2.7.7.41
   H(+) + diphosphate(3-) + a CDP-diacylglycerol <=> H(+) + a 1,2-diacylglycerol-3-phosphate + CTP(3-)  (intracellular)
   Genes: D650_17490

3. acyl-CoA:1-acyl-sn-glycerol-3-phosphate 2-O-acyltransferase (MNXR7806_i), EC 2.3.1.51
   a 1,2-diacylglycerol-3-phosphate + CoA <=> 1-acyl-sn-glycerol 3-phosphate + acyl-CoA  (intracellular)
   Genes: D650_1920

4. acyl-CoA:sn-glycerol-3-phosphate 1-O-acyltransferase (MNXR6027_i), EC 2.3.1.15
   CoA + 1-acyl-sn-glycerol 3-phosphate <=> acyl-CoA + sn-glycerol 3-phosphate(2-)  (intracellular)
   Genes: D650_20190 or D650_24260 or D650_8710

5. sn-Glycero-3-phosphoethanolamine glycerophosphohydrolase (MNXR2803_i), EC 3.1.4.2, 3.1.4.46
   H2O + sn-glycero-3-phosphoethanolamine zwitterion <=> H(+) + ethanolamine + sn-glycerol 3-phosphate(2-)  (intracellular)
   Genes: D650_530

6. L-1-phosphatidylethanolamine:L-serine phosphatidyltransferase (MNXR57369_i), EC 2.7.8.29
   ethanolamine + 3-sn-phosphatidyl-L-serine <=> sn-glycero-3-phosphoethanolamine zwitterion + L-serine  (intracellular)
   Genes: D650_18440 or D650_4210

7. Phsophatidyl-L-serine carboxy-lyase (MNXR56304_i), EC 4.1.1.65
   H(+) + 3-sn-phosphatidyl-L-serine <=> CO(2) + sn-glycero-3-phosphoethanolamine zwitterion  (intracellular)
   Genes: D650_18440 or D650_4210

8. sn-Glycerol-3-phosphate:NAD+ 2-oxidoreductase (MNXR2438_i), EC 1.1.1.261, 1.1.1.8, 1.1.1.94
   H(+) + NADH(2-) + glycerone phosphate <=> sn-glycerol 3-phosphate(2-) + NAD(+)  (intracellular)
   Genes: D650_4340

9. sn-Glycerol-3-phosphate:NADP+ 2-oxidoreductase (MNXR2439_i), EC 1.1.1.261, 1.1.1.94
   H(+) + NADPH + glycerone phosphate <=> NADP(+) + sn-glycerol 3-phosphate(2-)  (intracellular)
   Genes: D650_4340

10. sn-Glycerol-3-phosphate:(acceptor) 2-oxidoreductase (MNXR55514_i), EC 1.1.5.3, 1.1.99.5
   H(+) + sn-glycerol 3-phosphate(2-) + FAD <=> H(+) + FADH2 + glycerone phosphate  (intracellular)
   Genes: D650_510

11. Phosphatidylglycerophosphate phosphohydrolase (MNXR56093_i), EC 3.1.3.27
   H2O + 3-(3-sn-phosphatidyl)-sn-glycerol 1-phosphate <=> sn-glycerol 3-phosphate(2-) + phosphate  (intracellular)
   Genes: D650_7470

12. sn-Glycero-3-phosphocholine glycerophosphohydrolase (MNXR2802_i), EC 3.1.4.2, 3.1.4.46
   H2O + L-alpha-glycerophosphocholine <=> H(+) + sn-glycerol 3-phosphate(2-) + choline  (intracellular)
   Genes: D650_530

13. CDP-diacylglycerol:sn-glycerol-3-phosphate 3-phosphatidyltransferase (MNXR1099_i), EC 2.7.8.5
   H(+) + CMP + 3-(3-sn-phosphatidyl)-sn-glycerol 1-phosphate <=> a CDP-diacylglycerol + sn-glycerol 3-phosphate(2-)  (intracellular)
   Genes: D650_20070

14. ATP:1,2-diacylglycerol 3-phosphotransferase (MNXR1417_i), EC 2.7.1.107
   H(+) + a 1,2-diacylglycerol-3-phosphate + ADP <=> ATP + 1,2-diacyl-sn-glycerol  (intracellular)
   Genes: D650_11840

15. 1,2-diacyl-sn-glycerol 3-phosphate phosphohydrolase (MNXR4097_i), EC 3.1.3.4, 3.1.3.81
   1,2-diacyl-sn-glycerol + phosphate <=> a 1,2-diacylglycerol-3-phosphate + H2O  (intracellular)
   Genes: D650_11840

16. CTP:1,2-diacyl-sn-glycerol 3-phosphotransferase (MNXR61271_i), EC 2.7.1.174
   H(+) + a 1,2-diacylglycerol-3-phosphate + CDP <=> 1,2-diacyl-sn-glycerol + CTP(3-)  (intracellular)
   Genes: D650_11840